Glycolysis and Gluconeogenesis, including Archaeal enzymes|Formaldehyde assimilation: Ribulose monophosphate pathway|Glycolysis and Gluconeogenesis|Sucrose Metabolism in an organism or community that the file does not name
Subsystem of MEintmetabat2538Balanced (celawson87/reverseEcology), a genome-scale metabolic model of an organism or community that the file does not name. It holds 3 reactions and 1 gene.

1. D-Glucose-6-phosphate ketol-isomerase, EC 5.3.1.9
   D-glucose-6-phosphate <=> D-fructose-6-phosphate  (cytoplasm)
   Genes: kb|g.236108.CDS.685

2. beta-D-Glucose 6-phosphate ketol-isomerase, EC 5.3.1.9
   beta-D-Glucose 6-phosphate <=> D-fructose-6-phosphate  (cytoplasm)
   Genes: kb|g.236108.CDS.685

3. alpha-D-Glucose 6-phosphate ketol-isomerase, EC 5.1.3.15, 5.3.1.9
   D-glucose-6-phosphate <=> beta-D-Glucose 6-phosphate  (cytoplasm)
   Genes: kb|g.236108.CDS.685